AGORA2 Streptococcus pneumoniae NP112: genome-scale metabolic model of Streptococcus pneumoniae NP112 (version 2.01)
AGORA2 reconstructs the metabolism of human-associated microbes: drafts from KBase/ModelSEED refined with the DEMETER pipeline (Heinken et al. 2023, PMID 36658342).

The model has 1103 reactions, 952 metabolites and 627 genes. Metabolites by compartment: cytosol 806, extracellular space 146.

Subsystems (reactions, genes):
- Exchange/demand reaction: 159, 109
- Transport, extracellular: 142, 118
- Glycerophospholipid metabolism: 123, 15
- Fatty acid synthesis: 92, 3
- Nucleotide interconversion: 53, 23
- Cell wall biosynthesis: 52, 20
- Glycolysis/gluconeogenesis: 30, 30
- Folate metabolism: 23, 17
- Valine, leucine, and isoleucine metabolism: 22, 12
- Pyrimidine synthesis: 22, 15
- Ubiquinone and other terpenoid-quinone biosynthesis: 21, 1
- Starch and sucrose metabolism: 19, 7
- Peptide metabolism: 18, 2
- Pentose phosphate pathway: 18, 18
- Methionine and cysteine metabolism: 17, 19
- Pyruvate metabolism: 15, 18
- Arginine and proline metabolism: 14, 10
- Aminosugar metabolism: 13, 17
- Vitamin B12 metabolism: 11, 1
- Purine synthesis: 11, 9
- Vitamin B2 metabolism: 11, 9
- Glycine, serine, alanine, and threonine metabolism: 11, 9
- Phenylalanine metabolism: 11, 12
- NAD metabolism: 11, 9
- Galactose metabolism: 10, 12
- CoA synthesis: 9, 8
- Terpenoid backbone biosynthesis: 9, 1
- Thiamine metabolism: 9, 12
- Lysine metabolism: 8, 7
- Tryptophan metabolism: 8, 10
- Plant polysaccharide degradation: 8, 2
- Purine catabolism: 7, 6
- Alanine and aspartate metabolism: 7, 8
- Heme synthesis: 7, 2
- Fructose and mannose metabolism: 7, 8
- Pentose and glucuronate interconversions: 6, 4
- Glutamate metabolism: 6, 5
- Pyrimidine catabolism: 6, 6
- Glutathione metabolism: 5, 3
- Drug metabolism: 5, 3
- Squalene and cholesterol synthesis: 5, 5
- Vitamin B6 metabolism: 4, 5
- Butanoate metabolism: 4, 6
- Nucleotide salvage pathway: 4, 4
- Reactions with no subsystem: 4, 5
- Urea cycle: 4, 2
- Tetrahydrobiopterin metabolism: 3, 2
- Cholesterol metabolism: 3, 2
- Hyaluronan metabolism: 3, 0
- Inositol phosphate metabolism: 3, 1
- Propanoate metabolism: 3, 4
- Tyrosine metabolism: 3, 4
- Fatty acid oxidation: 2, 3
- Citric acid cycle: 2, 0
- Nucleotide sugar metabolism: 2, 2
- Lipopolysaccharide biosynthesis: 2, 2
- tRNA Charging: 2, 1
- ROS detoxification: 2, 2
- Benzoate degradation: 1, 1
- Ascorbate and aldarate metabolism: 1, 1
- Biotin metabolism: 1, 3
- Miscellaneous: 1, 1
- Biosynthesis of siderophore group nonribosomal peptides: 1, 1
- Glyoxylate and dicarboxylate metabolism: 1, 1
- Oxidative phosphorylation: 1, 1
- Lipoate metabolism: 1, 1
- Others: 1, 2
- Sulfur metabolism: 1, 2
- Methane metabolism: 1, 0
- Unassigned: 1, 2